One subsystem of 909952.3 (emmamglass/PATHGENN), a genome-scale metabolic model of Cutibacterium acnes 266: 4 reactions and 9 genes.
The model file names no subsystems; reactions are grouped by the subsystem or pathway that their identifiers have in BiGG, VMH, KEGG or MetaCyc, so a group may be only a fragment of its pathway.
Gene identifiers with a prefix, such as kra:Krad_2224, appear to be sequence matches in KEGG and can belong to other species.

1. cis-3-Chloro-2-propene-1-ol:NAD+ oxidoreductase, EC 1.1.1.1
   cis-3-Chloro-2-propene-1-ol + NAD <=> cis-3-Chloroallyl aldehyde + NADH + H+  (cytosol)
   Genes: kra:Krad_2224 or pac:PPA0539 or msg:MSMEI_6651 or reh:H16_B1699 or bul:BW21_1944 or wei:EQG49_11970

2. rxn06890, EC 1.2.1.3
   H2O + cis-3-Chloroallyl aldehyde => cis-3-Chloroacrylic acid + 3 H+  (cytosol)
   Genes: sld:T261_0279

3. Reduced Ferredoxin:Acetylene Oxidoreductase (Atp-Hydrolysing), EC 1.18.6.1
   Ethyne + H2O + ATP + H+ + Reducedferredoxin <=> Ethylene + ADP + Phosphate + Oxidizedferredoxin  (cytosol)
   Genes: dfg:B0537_10010 or ehl:EHLA_0587

4. Chloroacetaldehyde:NAD+ oxidoreductase, EC 1.2.1.-, 1.2.1.3
   2-Chloroethanal + H2O + NAD <=> Chloroacetic acid + NADH + 2 H+  (cytosol)
   Genes: sld:T261_0279

Genes: kra:Krad_2224, pac:PPA0539, msg:MSMEI_6651, reh:H16_B1699, bul:BW21_1944, wei:EQG49_11970, dfg:B0537_10010, ehl:EHLA_0587, sld:T261_0279

Subsystem: Chloroalkane and chloroalkene degradation